# Cardiolipin Biosynthesis CL(22:6(4Z,7Z,10Z,13Z,16Z,19Z)/16:0/18:1(9Z)/14:0) (SMP0234241)

Organism: Homo sapiens
Category: Metabolite Pathway / Metabolic

## Summary
Cardiolipin (CL) is an important component of the inner mitochondrial membrane where it constitutes about 20% of the total lipid composition. It is essential for the optimal function of numerous enzymes that are involved in mitochondrial energy metabolism (Wikipedia). Cardiolipin biosynthesis occurs mainly in the mitochondria, but there also exists an alternative synthesis route for CDP-diacylglycerol that takes place in the endoplasmic reticulum. This second route may supplement this pathway. All membrane-localized enzymes are coloured dark green in the image. First, dihydroxyacetone phosphate (or glycerone phosphate) from glycolysis is used by the cytosolic enzyme glycerol-3-phosphate dehydrogenase [NAD(+)] to synthesize sn-glycerol 3-phosphate. Second, the mitochondrial outer membrane enzyme glycerol-3-phosphate acyltransferase esterifies an acyl-group to the sn-1 position of sn-glycerol 3-phosphate to form 1-acyl-sn-glycerol 3-phosphate (lysophosphatidic acid or LPA). Third, the enzyme 1-acyl-sn-glycerol-3-phosphate acyltransferase converts LPA into phosphatidic acid (PA or 1,2-diacyl-sn-glycerol 3-phosphate) by esterifying an acyl-group to the sn-2 position of the glycerol backbone. PA is then transferred to the inner mitochondrial membrane to continue cardiolipin synthesis. Fourth, magnesium-dependent phosphatidate cytidylyltransferase catalyzes the conversion of PA into CDP-diacylglycerol. Fifth, CDP-diacylglycerol--glycerol-3-phosphate 3-phosphatidyltransferase synthesizes phosphatidylglycerophosphate (PGP). Sixth, phosphatidylglycerophosphatase and protein-tyrosine phosphatase dephosphorylates PGP to form phosphatidylglycerol (PG). Last, cardiolipin synthase catalyzes the synthesis of cardiolipin by transferring a phosphatidyl group from a second CDP-diacylglycerol to PG. It requires a divalent metal cation cofactor.

## Reactions among these elements
1. Cytidine triphosphate + PA(22:6(4Z,7Z,10Z,13Z,16Z,19Z)/16:0) => Pyrophosphate + CDP-DG(22:6(4Z,7Z,10Z,13Z,16Z,19Z)/16:0); enzyme: Phosphatidate cytidylyltransferase 2 (CDS2)
2. Dihydroxyacetone phosphate + NADH => Glycerol 3-phosphate + NAD; enzyme: Glycerol-3-phosphate dehydrogenase [NAD(+)], cytoplasmic (GPD1)
3. CDP-DG(22:6(4Z,7Z,10Z,13Z,16Z,19Z)/16:0) + Glycerol 3-phosphate => PGP(22:6(4Z,7Z,10Z,13Z,16Z,19Z)/16:0) + Cytidine monophosphate; enzyme: CDP-diacylglycerol--glycerol-3-phosphate 3-phosphatidyltransferase, mitochondrial (PGS1)
4. Docosahexaenoyl-CoA + Glycerol 3-phosphate => Coenzyme A + LysoPA(22:6(4Z,7Z,10Z,13Z,16Z,19Z)/0:0); enzyme: Glycerol-3-phosphate acyltransferase (GPAM)

## Proteins
Glycerol-3-phosphate dehydrogenase [NAD(+)], cytoplasmic (GPD1, P21695); 1-Acyl-sn-glycerol-3-phosphate acyltransferase epsilon (AGPAT5, Q9NUQ2); Phosphatidate cytidylyltransferase 2 (CDS2, O95674); CDP-diacylglycerol--glycerol-3-phosphate 3-phosphatidyltransferase, mitochondrial (PGS1, Q32NB8); Phosphatidylglycerophosphatase and protein-tyrosine phosphatase 1 (PTPMT1, Q8WUK0); Cardiolipin synthase (CRLS1, Q9UJA2); Glycerol-3-phosphate acyltransferase

## Genes in the diagram
GPAM

## Metabolites
CDP-DG(18:1(9Z)/14:0); CDP-DG(22:6(4Z,7Z,10Z,13Z,16Z,19Z)/16:0); Coenzyme A; Cytidine monophosphate; Cytidine triphosphate; Dihydroxyacetone phosphate; Docosahexaenoyl-CoA; Glycerol 3-phosphate; Hydrogen Ion; LysoPA(22:6(4Z,7Z,10Z,13Z,16Z,19Z)/0:0); NAD; NADH; PA(22:6(4Z,7Z,10Z,13Z,16Z,19Z)/16:0); PG(16:0/16:0); PGP(22:6(4Z,7Z,10Z,13Z,16Z,19Z)/16:0); Phosphate; Pyrophosphate; Water

## References
PMID 16678169, PMID 21173190, PMID 22409430, PMID 16460752, PMID 24549054, PMID 7772607, PMID 14702039, PMID 17974005